Methane metabolism in Ligilactobacillus ruminis
Subsystem of Lactobacillus ruminis strain PEL65 (Tjmoutinho/Lactobacillus), a genome-scale metabolic model of Ligilactobacillus ruminis. It holds 3 reactions and 5 genes.
The model file names no subsystems; reactions are grouped by the subsystem or pathway that their identifiers have in BiGG, VMH, KEGG or MetaCyc, so a group may be only a fragment of its pathway.

1. ATP:D-fructose-6-phosphate 1-phosphotransferase (rxn00545_c), EC 2.7.1.11
   ATP + D-fructose-6-phosphate <=> ADP + H+ + D-fructose-1,6-bisphosphate  (cytosol)
   Genes: 1623_._14_._peg_._1721 or (1623_._14_._peg_._1155 or 1623_._14_._peg_._828)

2. D-Fructose-1,6-bisphosphate 1-phosphohydrolase (rxn00549_c), EC 3.1.3.11
   H2O + D-fructose-1,6-bisphosphate => Phosphate + D-fructose-6-phosphate  (cytosol)
   Genes: 1623_._14_._peg_._964

3. D-fructose-1,6-bisphosphate D-glyceraldehyde-3-phosphate-lyase (glycerone-phosphate-forming) (rxn00786_c), EC 4.1.2.13
   D-fructose-1,6-bisphosphate <=> Glycerone-phosphate + Glyceraldehyde3-phosphate  (cytosol)
   Genes: 1623_._14_._peg_._2081

Genes: 1623_._14_._peg_._1721, 1623_._14_._peg_._1155, 1623_._14_._peg_._828, 1623_._14_._peg_._964, 1623_._14_._peg_._2081